One subsystem of Path2Models BMID000000141414, a genome-scale metabolic model of Legionella pneumophila serogroup 1 (strain 2300/99 Alcoy): 4 reactions and 2 genes.
The model assigns no subsystems; reactions are grouped by the KEGG pathway of their KEGG reaction, so a group may be only a fragment of its pathway. Arrows are two-way because the pipeline did not curate directions.

1. acetaldehyde:NAD+ oxidoreductase (CoA-acetylating), EC 1.2.1.10
   H(+) + NADH(2-) + acetyl-CoA(4-) ⇌ CoA + acetaldehyde + NAD(+)  (intracellular)

2. 4-hydroxy-2-oxopentanoate pyruvate-lyase (acetaldehyde-forming), EC 4.1.3.39
   pyruvate + acetaldehyde ⇌ 4-hydroxy-2-oxopentanoate  (intracellular)
   Genes: lpa_03915 or MetaCyc_GHRR_2875_MONOMER

3. R02601, EC 4.2.1.-, 4.2.1.80
   H2O + 2-Hydroxy-2,4-pentadienoate ⇌ 4-hydroxy-2-oxopentanoate  (intracellular)

4. 4-Oxalocrotonate carboxy-lyase, EC 4.1.1.77
   H(+) + (3E)-2-oxohex-3-enedioate ⇌ CO(2) + 2-Hydroxy-2,4-pentadienoate  (intracellular)

Genes: lpa_03915, MetaCyc_GHRR_2875_MONOMER

Subsystem: Dioxin degradation